AGORA2 Clostridium perfringens NCTC 8239: Transport, extracellular (part 2 of 3)
Organism: Clostridium perfringens NCTC 8239
485 reactions and 114 genes.

reaction | equation | compartment | EC | gene rule | PMID
DCAT: Deoxycholate exporter | deoxycholic acid [cytosol] + proton [cytosol] <-> deoxycholic acid [extracellular space] + proton [extracellular space] | several | - | - | -
DCF_GLCt: transport of D-Glucuronate Diclofenac Acyl Glucuronide | Diclofenac Acyl Glucuronide [extracellular space] -> Diclofenac Acyl Glucuronide [cytosol] | several | - | 451757.5.1749_58.peg | -
DCFte: beta-glucuronidase reaction product export Diclofenac | Diclofenac [cytosol] -> Diclofenac [extracellular space] | several | - | - | -
DDEA_GLCt: transport of D-Glucuronate Di-N-Desethylamiodarone Glucuronide Conjugate (DDEA_Glc) | Di-N-Desethylamiodarone Glucuronide Conjugate (DDEA_Glc) [extracellular space] -> Di-N-Desethylamiodarone Glucuronide Conjugate (DDEA_Glc) [cytosol] | several | - | 451757.5.1749_58.peg | -
DDEAte: beta-glucuronidase reaction product export Di-N-Desethylamiodarone (DDEA) | Di-N-Desethylamiodarone (DDEA) [cytosol] -> Di-N-Desethylamiodarone (DDEA) [extracellular space] | several | - | - | -
DES_ASTZL_GLCt: transport of D-Glucuronate Desmethylastemozole Glucuronide | Desmethylastemozole Glucuronide [extracellular space] -> Desmethylastemozole Glucuronide [cytosol] | several | - | 451757.5.1749_58.peg | -
DES_ASTZLte: beta-glucuronidase reaction product export Desmethylastemizole | Desmethylastemizole [cytosol] -> Desmethylastemizole [extracellular space] | several | - | - | -
DEXTRINabc: Dextrin uptake via ABC transporter | ATP [cytosol] + Dextrin [extracellular space] + Water [cytosol] -> ADP [cytosol] + Dextrin [cytosol] + proton [cytosol] + hydrogenphosphate [cytosol] | several | - | - | -
DFDCYTDabc: Gemcitabine (2,2-difluorodeoxycytidine) Purine nucleoside ABC transporter | ATP [cytosol] + Gemcitabine [extracellular space] + Water [cytosol] -> ADP [cytosol] + Gemcitabine [cytosol] + proton [cytosol] + hydrogenphosphate [cytosol] | several | - | - | -
DFDURIte: 2,2-Difluorodeoxyuridine export | 2,2-Difluorodeoxyuridine [cytosol] -> 2,2-Difluorodeoxyuridine [extracellular space] | several | - | - | -
DIGOXIN_GLCt: transport of D-Glucuronate Digoxin 16-Glucuronide | Digoxin 16-Glucuronide [extracellular space] -> Digoxin 16-Glucuronide [cytosol] | several | - | 451757.5.1749_58.peg | -
DIGOXINte: beta-glucuronidase reaction product export Digoxin | Digoxin [cytosol] -> Digoxin [extracellular space] | several | - | - | -
DLB_GLCt: transport of D-Glucuronate Deleobuvir Glucuronide | Deleobuvir Glucuronide [extracellular space] -> Deleobuvir Glucuronide [cytosol] | several | - | 451757.5.1749_58.peg | -
DLBte: beta-glucuronidase reaction product export Deleobuvir | Deleobuvir [cytosol] -> Deleobuvir [extracellular space] | several | - | - | -
DMAt2r: Dimethylamine transport via proton symport, reversible | Dimethylamine [extracellular space] + proton [extracellular space] <-> Dimethylamine [cytosol] + proton [cytosol] | several | - | - | -
DNPZ_5DESte: beta-glucuronidase reaction product export 5-O-Desmethyl Donepezil | 5-O-Desmethyl Donepezil [cytosol] -> 5-O-Desmethyl Donepezil [extracellular space] | several | - | - | -
DNPZ_6DESte: beta-glucuronidase reaction product export 6-O-Desmethyldonepezil | 6-O-Desmethyldonepezil [cytosol] -> 6-O-Desmethyldonepezil [extracellular space] | several | - | - | -
DNPZ_M11t: transport of D-Glucuronate Donepezil Metabolite M11 | Donepezil Metabolite M11 [extracellular space] -> Donepezil Metabolite M11 [cytosol] | several | - | 451757.5.1749_58.peg | -
DNPZ_M12t: transport of D-Glucuronate Donepezil Metabolite M12 | Donepezil Metabolite M12 [extracellular space] -> Donepezil Metabolite M12 [cytosol] | several | - | 451757.5.1749_58.peg | -
DNPZ_M13t: transport of D-Glucuronate Donepezil Metabolite M13 | Donepezil Metabolite M13 [extracellular space] -> Donepezil Metabolite M13 [cytosol] | several | - | 451757.5.1749_58.peg | -
DNPZ_M14t: transport of D-Glucuronate Donepezil Metabolite M14 | Donepezil Metabolite M14 [extracellular space] -> Donepezil Metabolite M14 [cytosol] | several | - | 451757.5.1749_58.peg | -
DNPZ_M9te: beta-glucuronidase reaction product export Donepezil Metabolite M9 | Donepezil Metabolite M9 [cytosol] -> Donepezil Metabolite M9 [extracellular space] | several | - | - | -
DOH_ETR_GLCt: transport of D-Glucuronate Etravarine Dihydroxylated Glucuronide | Etravarine Dihydroxylated Glucuronide [extracellular space] -> Etravarine Dihydroxylated Glucuronide [cytosol] | several | - | 451757.5.1749_58.peg | -
DOH_ETRte: beta-glucuronidase reaction product export Etravarine Dihydroxylated (M4  M5  M6) | Etravarine Dihydroxylated (M4, M5, M6) [cytosol] -> Etravarine Dihydroxylated (M4, M5, M6) [extracellular space] | several | - | - | -
DOH_VCZ_GLCt: transport of D-Glucuronate Dihydroxyvoriconazole Glucuronide | Dihydroxyvoriconazole Glucuronide [extracellular space] -> Dihydroxyvoriconazole Glucuronide [cytosol] | several | - | 451757.5.1749_58.peg | -
DOH_VCZte: beta-glucuronidase reaction product export Dihydroxyvoriconazole | Dihydroxyvoriconazole [cytosol] -> Dihydroxyvoriconazole [extracellular space] | several | - | - | -
DRIBabc: Deoxyribose transport via ABC system | ATP [cytosol] + 2-deoxy-D-ribose [extracellular space] + Water [cytosol] -> ADP [cytosol] + 2-deoxy-D-ribose [cytosol] + proton [cytosol] + hydrogenphosphate [cytosol] | several | - | AC7_RS12760 and AC7_RS12750 and AC7_RS12755 and AC7_RS12745 | -
DXO_GLCt: transport of D-Glucuronate Dextrorphan O-Glucuronide | Dextrorphan O-Glucuronide [extracellular space] -> Dextrorphan O-Glucuronide [cytosol] | several | - | 451757.5.1749_58.peg | -
DXOte: beta-glucuronidase reaction product export Dextrorphan | Dextrorphan [cytosol] -> Dextrorphan [extracellular space] | several | - | - | -
D_LACt2: D-Lactate Transport via Proton Symport | proton [extracellular space] + D-lactate [extracellular space] <-> proton [cytosol] + D-lactate [cytosol] | several | - | - | -
EFV_GLCt: transport of D-Glucuronate Efavirenz Glucuronide | Efavirenz Glucuronide [extracellular space] -> Efavirenz Glucuronide [cytosol] | several | - | 451757.5.1749_58.peg | -
EFVte: beta-glucuronidase reaction product export Efavirenz | Efavirenz [cytosol] -> Efavirenz [extracellular space] | several | - | - | -
ELTR_GLCt: transport of D-Glucuronate Eltrombopag Glucuronide (M2) | Eltrombopag Glucuronide (M2) [extracellular space] -> Eltrombopag Glucuronide (M2) [cytosol] | several | - | 451757.5.1749_58.peg | -
ELTR_M3t: transport of D-Glucuronate Eltrombopag M3 (Glucuronide Conjugate) | Eltrombopag M3 (Glucuronide Conjugate) [extracellular space] -> Eltrombopag M3 (Glucuronide Conjugate) [cytosol] | several | - | 451757.5.1749_58.peg | -
ELTR_M4t: transport of D-Glucuronate Eltrombopag M4 (Glucuronide Conjugate) | Eltrombopag M4 (Glucuronide Conjugate) [extracellular space] -> Eltrombopag M4 (Glucuronide Conjugate) [cytosol] | several | - | 451757.5.1749_58.peg | -
ELTRte: beta-glucuronidase reaction product export Eltrombopag | Eltrombopag [cytosol] -> Eltrombopag [extracellular space] | several | - | - | -
ESTRADIOLte: beta-glucuronidase reaction product export estradiol | Estradiol c [cytosol] -> Estradiol c [extracellular space] | several | - | - | -
ESTRADIOLup: Transport of estradiol-17-glucuronide | 17beta-estradiol 3-glucosiduronic acid [extracellular space] -> 17beta-estradiol 3-glucosiduronic acid [cytosol] | several | - | 451757.5.1749_58.peg | -
ESTRIOLte: beta-glucuronidase reaction product export estriol | Estriol c [cytosol] -> Estriol c [extracellular space] | several | - | - | -
ESTRONEt: beta-glucuronidase reaction product export estrone | Estrone cytosol [cytosol] -> Estrone cytosol [extracellular space] | several | - | - | -
ESTRONEup: Transport of Estrone-3-glucuronide | estrone 3-glucosiduronic acid [extracellular space] -> estrone 3-glucosiduronic acid [cytosol] | several | - | 451757.5.1749_58.peg | -
ETHAt2: Ethanolamine transport in via proton symport | Ethanolamine [extracellular space] + proton [extracellular space] -> Ethanolamine [cytosol] + proton [cytosol] | several | - | AC7_RS03995 | -
ETOHt2r: ethanol reversible transport via proton symport | Ethanol [extracellular space] + proton [extracellular space] <-> Ethanol [cytosol] + proton [cytosol] | several | - | - | -
EZTMB_GLCt: transport of D-Glucuronate Ezetimibe Glucuronide | Ezetimibe Glucuronide [extracellular space] -> Ezetimibe Glucuronide [cytosol] | several | - | 451757.5.1749_58.peg | -
EZTMBte: beta-glucuronidase reaction product export Ezetimibe | Ezetimibe [cytosol] -> Ezetimibe [extracellular space] | several | - | - | -
FCSNt: 5-fluorocytosine transport via Faciliated Diffusion | 5-Fluorocytosine [extracellular space] <-> 5-Fluorocytosine [cytosol] | several | - | - | -
FE2abc: iron (II) transport via ABC system | ATP [cytosol] + Fe2+ [extracellular space] + Water [cytosol] -> ADP [cytosol] + Fe2+ [cytosol] + proton [cytosol] + hydrogenphosphate [cytosol] | several | - | WP_004458755.1 or AC7_RS03775 or AC7_RS03120 or AC7_RS07585 | -
FE3abc: iron (III) transport via ABC system | ATP [cytosol] + Fe3+ [extracellular space] + Water [cytosol] -> ADP [cytosol] + Fe3+ [cytosol] + proton [cytosol] + hydrogenphosphate [cytosol] | several | 3.6.3.30 | - | -
FECRMabc: Ferrichrome transport via ABC module | ATP [cytosol] + Ferrichrome [extracellular space] + Water [cytosol] -> ADP [cytosol] + Ferrichrome [cytosol] + proton [cytosol] + hydrogenphosphate [cytosol] | several | - | AC7_RS04430 and unknown genes | -
FEDCabc: iron (III) dicitrate transport via ABC system | ATP [cytosol] + 2 Citrate [extracellular space] + Fe3+ [extracellular space] + Water [cytosol] -> ADP [cytosol] + 2 Citrate [cytosol] + Fe3+ [cytosol] + proton [cytosol] + hydrogenphosphate [cytosol] | several | - | AC7_RS04520 or AC7_RS04515 | -
FORt2r: formate transport in via proton symport | Formate [extracellular space] + proton [extracellular space] <-> Formate [cytosol] + proton [cytosol] | several | - | WP_003472995.1 or AC7_RS13665 | -
FRUpts: D-fructose transport via PEP:Pyr PTS | D-Fructose [extracellular space] + Phosphoenolpyruvate [cytosol] -> D-Fructose 1-phosphate [cytosol] + Pyruvate [cytosol] | several | - | AC7_RS04630 and unknown gene and AC7_RS06230 and AC7_RS04630 and AC7_RS04630 | -
FRUt1r: Transport of D-Fructose via Uniport | D-Fructose [extracellular space] <-> D-Fructose [cytosol] | several | - | - | -
FUMt2: fumarate irreversible transport via symport | Fumarate [extracellular space] + proton [extracellular space] -> Fumarate [cytosol] + proton [cytosol] | several | - | - | -
FVSGLUCt: transport of D-Glucuronate fluvstatin-glucuronide | fluvstatin-glucuronide [extracellular space] -> fluvstatin-glucuronide [cytosol] | several | - | 451757.5.1749_58.peg | -
FVSTETGLUt: transport of D-Glucuronate des-isopropyl-dihydro-fluvastatin-tetranor-glucuronide | des-isopropyl-dihydro-fluvastatin-tetranor-glucuronide [extracellular space] -> des-isopropyl-dihydro-fluvastatin-tetranor-glucuronide [cytosol] | several | - | 451757.5.1749_58.peg | -
FVSTETte: beta-glucuronidase reaction product export des-isopropyl-dihydro-fluvastatin-tetranor | des-isopropyl-dihydro-fluvastatin-tetranor [cytosol] -> des-isopropyl-dihydro-fluvastatin-tetranor [extracellular space] | several | - | - | -
FVSte: beta-glucuronidase reaction product export fluvastatin | fluvastatin [cytosol] -> fluvastatin [extracellular space] | several | - | - | -
GALTpts: Galactitol transport via PEP:Pyr PTS | galactitol [extracellular space] + Phosphoenolpyruvate [cytosol] -> Galactitol 1-phosphate [cytosol] + Pyruvate [cytosol] | several | - | unknown gene and AC7_RS06230 and unknown genes | -
GALURt2r: galacturonate transport in via proton symport | D-Galacturonate [cytosol] + proton [cytosol] <-> D-Galacturonate [extracellular space] + proton [extracellular space] | several | - | - | -
GALabc: D-galactose transport via ABC system | ATP [cytosol] + D-Galactose [extracellular space] + Water [cytosol] -> ADP [cytosol] + D-Galactose [cytosol] + proton [cytosol] + hydrogenphosphate [cytosol] | several | 3.6.3.17 | AC7_RS14665 and AC7_RS14660 and AC7_RS11740 | -
GALt1r: Galactose Transport (Uniport) | D-Galactose [extracellular space] <-> D-Galactose [cytosol] | several | - | - | -
GAMpts: D-glucosamine transport via PEP:Pyr PTS | D-Glucosamine [extracellular space] + Phosphoenolpyruvate [cytosol] -> D-Glucosamine 6-phosphate [cytosol] + Pyruvate [cytosol] | several | - | AC7_RS06230 and unknown gene | -
GCALDt: Glycoaldehydye reversible transport | glycolaldehyde [extracellular space] <-> glycolaldehyde [cytosol] | several | - | - | -
GLC3MEACPt: transport of D-Glucuronate glucuronide-conjugate of 3-methoxy-acetaminophen | glucuronide-conjugate of 3-methoxy-acetaminophen [extracellular space] -> glucuronide-conjugate of 3-methoxy-acetaminophen [cytosol] | several | - | 451757.5.1749_58.peg | -
GLCURt2r: glucuronate transport in via proton symport | D-glucuronate [extracellular space] + proton [extracellular space] <-> D-glucuronate [cytosol] + proton [cytosol] | several | - | - | -
GLCabc: D-glucose transport via ABC system | ATP [cytosol] + D-glucose [extracellular space] + Water [cytosol] -> ADP [cytosol] + D-glucose [cytosol] + proton [cytosol] + hydrogenphosphate [cytosol] | several | 3.6.3.17 | ((AC7_RS08330 or AC7_RS10300 or AC7_RS01455 or AC7_RS10315 or AC7_RS03365) and AC7_RS01475 and unknown gene) or AC7_RS06290 | -
GLCpts: D-glucose transport via PEP:Pyr PTS | D-glucose [extracellular space] + Phosphoenolpyruvate [cytosol] -> D-Glucose 6-phosphate [cytosol] + Pyruvate [cytosol] | several | - | (AC7_RS01840 and AC7_RS01840 and (AC7_RS14500 or AC7_RS01840)) or (AC7_RS01840 and unknown gene and AC7_RS06230 and (AC7_RS01840 or AC7_RS14500) and AC7_RS01840) or ((AC7_RS09260 or AC7_RS05330) and (AC7_RS05330 or AC7_RS09260)) | -
GLTMN_GLCt: transport of D-Glucuronate Galantamine Glucuronide | Galantamine Glucuronide [extracellular space] -> Galantamine Glucuronide [cytosol] | several | - | 451757.5.1749_58.peg | -
GLTMNte: beta-glucuronidase reaction product export Galantamine | Galantamine [cytosol] -> Galantamine [extracellular space] | several | - | - | -
GLUABUTt7: 4-aminobutyrate/glutamate antiport | 4-Aminobutanoate [cytosol] + L-glutamate [extracellular space] <-> 4-Aminobutanoate [extracellular space] + L-glutamate [cytosol] | several | - | AC7_RS13825 or AC7_RS01365 | -
GLUt2r: L-glutamate transport via proton symport, reversible | L-glutamate [extracellular space] + proton [extracellular space] <-> L-glutamate [cytosol] + proton [cytosol] | several | - | AC7_RS09925 | -
GLYASNabc: Glycyl-L-asparagine transport via ABC system | ATP [cytosol] + Glycyl-L-asparagine [extracellular space] + Water [cytosol] -> ADP [cytosol] + Glycyl-L-asparagine [cytosol] + proton [cytosol] + hydrogenphosphate [cytosol] | several | - | AC7_RS06715 or AC7_RS06705 or AC7_RS06710 or (AC7_RS06780 or AC7_RS06695) | -
GLYASPabc: Glycyl-L-aspartate transport via ABC system | ATP [cytosol] + Glycyl-L-aspartate [extracellular space] + Water [cytosol] -> ADP [cytosol] + Glycyl-L-aspartate [cytosol] + proton [cytosol] + hydrogenphosphate [cytosol] | several | - | AC7_RS06715 or AC7_RS06705 or AC7_RS06710 or (AC7_RS06695 or AC7_RS06780) | -
GLYBabc: Glycine betaine transport via ABC system | ATP [cytosol] + glycine betaine [extracellular space] + Water [cytosol] -> ADP [cytosol] + glycine betaine [cytosol] + proton [cytosol] + hydrogenphosphate [cytosol] | several | - | AC7_RS04765 or AC7_RS04760 | -
GLYCYSabc: Gly-Cys ABC transporter | ATP [cytosol] + Gly-Cys [extracellular space] + Water [cytosol] -> ADP [cytosol] + Gly-Cys [cytosol] + proton [cytosol] + hydrogenphosphate [cytosol] | several | - | AC7_RS06715 or AC7_RS06705 or AC7_RS06710 or (AC7_RS06780 or AC7_RS06695) | -
GLYCt: Glycerol Transport via Channel | Glycerol [cytosol] <-> Glycerol [extracellular space] | several | - | AC7_RS02910 or AC7_RS09370 | -
GLYGLNabc: Glycyl-L-glutamine transport via ABC system | ATP [cytosol] + Glycyl-L-glutamine [extracellular space] + Water [cytosol] -> ADP [cytosol] + Glycyl-L-glutamine [cytosol] + proton [cytosol] + hydrogenphosphate [cytosol] | several | - | AC7_RS06715 or AC7_RS06705 or AC7_RS06710 or (AC7_RS06780 or AC7_RS06695) | -
GLYGLUabc: Glycyl-L-glutamate transport via ABC system | ATP [cytosol] + Glycyl-L-glutamate [extracellular space] + Water [cytosol] -> ADP [cytosol] + Glycyl-L-glutamate [cytosol] + proton [cytosol] + hydrogenphosphate [cytosol] | several | - | AC7_RS06715 or AC7_RS06705 or AC7_RS06710 or (AC7_RS06695 or AC7_RS06780) | -
GLYLEUPEPT1tc: Transport of Glycylleucine by the Apical Pept1 Amino Acid Transporters | Glycylleucine [extracellular space] + proton [extracellular space] -> Glycylleucine [cytosol] + proton [cytosol] | several | - | AC7_RS06715 or AC7_RS06705 or AC7_RS06710 or (AC7_RS06780 or AC7_RS06695) | -
GLYMETabc: Glycyl-L-methionine transport via ABC system | ATP [cytosol] + Glycyl-L-methionine [extracellular space] + Water [cytosol] -> ADP [cytosol] + Glycyl-L-methionine [cytosol] + proton [cytosol] + hydrogenphosphate [cytosol] | several | - | AC7_RS06715 or AC7_RS06705 or AC7_RS06710 or (AC7_RS06695 or AC7_RS06780) | -
GLYPHEabc: Glycyl-L-phenylalanine transport via ABC system | ATP [cytosol] + Glycylphenylalanine [extracellular space] + Water [cytosol] -> ADP [cytosol] + Glycylphenylalanine [cytosol] + proton [cytosol] + hydrogenphosphate [cytosol] | several | - | AC7_RS06715 or AC7_RS06705 or AC7_RS06710 or (AC7_RS06780 or AC7_RS06695) | -
GLYPROabc: Glycyl-L-proline transport via ABC system | ATP [cytosol] + Glycylproline [extracellular space] + Water [cytosol] -> ADP [cytosol] + Glycylproline [cytosol] + proton [cytosol] + hydrogenphosphate [cytosol] | several | - | AC7_RS06715 or AC7_RS06705 or AC7_RS06710 or (AC7_RS06780 or AC7_RS06695) | -
GLYTYRabc: Glycyl-L-tyrosine transport via ABC system | ATP [cytosol] + Glycyl-L-tyrosine [extracellular space] + Water [cytosol] -> ADP [cytosol] + Glycyl-L-tyrosine [cytosol] + proton [cytosol] + hydrogenphosphate [cytosol] | several | - | AC7_RS06715 or AC7_RS06705 or AC7_RS06710 or (AC7_RS06780 or AC7_RS06695) | -
GMFL_GLCt: transport of D-Glucuronate Gemfibrozil 1-O-Beta-Glucuronide | Gemfibrozil 1-O-Beta-Glucuronide [extracellular space] -> Gemfibrozil 1-O-Beta-Glucuronide [cytosol] | several | - | 451757.5.1749_58.peg | -
GMFL_MIII_GLCt: transport of D-Glucuronate M3 Glucuronide | M3 Glucuronide [extracellular space] -> M3 Glucuronide [cytosol] | several | - | 451757.5.1749_58.peg | -
GMFL_MIIIte: beta-glucuronidase reaction product export Gemfibrozil M3 (Benzoic Acid Metabolite) | Gemfibrozil M3 (Benzoic Acid Metabolite) [cytosol] -> Gemfibrozil M3 (Benzoic Acid Metabolite) [extracellular space] | several | - | - | -
GMFL_MII_GLCt: transport of D-Glucuronate M2 Glucuronide | M2 Glucuronide [extracellular space] -> M2 Glucuronide [cytosol] | several | - | 451757.5.1749_58.peg | -
GMFL_MIIte: beta-glucuronidase reaction product export Gemfibrozil M2 (Benzyl Alcohol Metabolite) | Gemfibrozil M2 (Benzyl Alcohol Metabolite) [cytosol] -> Gemfibrozil M2 (Benzyl Alcohol Metabolite) [extracellular space] | several | - | - | -
GMFL_MI_GLCt: transport of D-Glucuronate M1 Glucuronide | M1 Glucuronide [extracellular space] -> M1 Glucuronide [cytosol] | several | - | 451757.5.1749_58.peg | -
GMFL_MIte: beta-glucuronidase reaction product export Gemfibrozil M1 (4-Ring Hydroxylated Metabolite) | Gemfibrozil M1 (4-Ring Hydroxylated Metabolite) [cytosol] -> Gemfibrozil M1 (4-Ring Hydroxylated Metabolite) [extracellular space] | several | - | - | -
GMFLte: beta-glucuronidase reaction product export Gemfibrozil | Gemfibrozil [cytosol] -> Gemfibrozil [extracellular space] | several | - | - | -
GTACMPt: transport of D-Glucuronate glucuronide-thiomethyl-acetaminophen conjugate | glucuronide-thiomethyl-acetaminophen conjugate [extracellular space] -> glucuronide-thiomethyl-acetaminophen conjugate [cytosol] | several | - | 451757.5.1749_58.peg | -
H2Ot: H2O Transport via Diffusion | Water [extracellular space] <-> Water [cytosol] | several | - | - | -
H2St: h2s transport (diffusion) | Hydrogen sulfide [extracellular space] <-> Hydrogen sulfide [cytosol] | several | - | - | -
H2td: hydrogen transport | Hydrogen [cytosol] <-> Hydrogen [extracellular space] | several | - | - | -
HEMEti: Heme transport via ABC system | ATP [cytosol] + Water [cytosol] + Protoheme [extracellular space] -> ADP [cytosol] + proton [cytosol] + Protoheme [cytosol] + hydrogenphosphate [cytosol] | several | 3.6.3.41 | - | -
HISTAt2: Histamine transport out via proton symport | proton [cytosol] + Histamine [cytosol] -> proton [extracellular space] + Histamine [extracellular space] | several | - | - | -
HISt2r: L-histidine reversible transport via proton symport | proton [extracellular space] + L-histidine [extracellular space] <-> proton [cytosol] + L-histidine [cytosol] | several | - | - | -
HST_37_DIGLCt: transport of D-Glucuronate Hesperetin 3 7-Diglucuronide | Hesperetin 3,7-Diglucuronide [extracellular space] -> Hesperetin 3,7-Diglucuronide [cytosol] | several | - | 451757.5.1749_58.peg | -
HST_3GLC_7St: transport of D-Glucuronate Hesperetin 3-O-Glucuronide 7-Sulfate | Hesperetin 3-O-Glucuronide 7-Sulfate [extracellular space] -> Hesperetin 3-O-Glucuronide 7-Sulfate [cytosol] | several | - | 451757.5.1749_58.peg | -
HST_3_Ste: beta-glucuronidase reaction product export Hesperetin 3-O-Sulfate | Hesperetin 3-O-Sulfate [cytosol] -> Hesperetin 3-O-Sulfate [extracellular space] | several | - | - | -
HST_7GLC_3St: transport of D-Glucuronate Hesperetin 7-O-Glucuronide 3-Sulfate | Hesperetin 7-O-Glucuronide 3-Sulfate [extracellular space] -> Hesperetin 7-O-Glucuronide 3-Sulfate [cytosol] | several | - | 451757.5.1749_58.peg | -
HST_7_Ste: beta-glucuronidase reaction product export Hesperetin 7-O-Sulfate | Hesperetin 7-O-Sulfate [cytosol] -> Hesperetin 7-O-Sulfate [extracellular space] | several | - | - | -
HSTte: beta-glucuronidase reaction product export Hesperetin | Hesperetin [cytosol] -> Hesperetin [extracellular space] | several | - | - | -
HYXNt: Hypoxanthine Transport | Hypoxanthine [extracellular space] <-> Hypoxanthine [cytosol] | several | - | AC7_RS08035 or AC7_RS11205 | -
IBUPGLUCt: transport of D-Glucuronate ibuprofen acyl glucuronide | ibuprofen acyl glucuronide [extracellular space] -> ibuprofen acyl glucuronide [cytosol] | several | - | 451757.5.1749_58.peg | -
IBUP_Ste: beta-glucuronidase reaction product export ibuprofen-S | ibuprofen-S [cytosol] -> ibuprofen-S [extracellular space] | several | - | - | -
ILEt2r: L-isoleucine reversible transport via proton symport | proton [extracellular space] + L-isoleucine [extracellular space] <-> proton [cytosol] + L-isoleucine [cytosol] | several | - | AC7_RS11640 or AC7_RS13540 or AC7_RS05400 | -
IMN_GLCt: transport of D-Glucuronate Indomethacin Glucuronide | Indomethacin Glucuronide [extracellular space] -> Indomethacin Glucuronide [cytosol] | several | - | 451757.5.1749_58.peg | -
IMNte: beta-glucuronidase reaction product export Indomethacin | Indomethacin [cytosol] -> Indomethacin [extracellular space] | several | - | - | -
INV_M1t: transport of D-Glucuronate Indanyl Glucuronide M1 | Indanyl Glucuronide M1 [extracellular space] -> Indanyl Glucuronide M1 [cytosol] | several | - | 451757.5.1749_58.peg | -
INVte: beta-glucuronidase reaction product export Indinavir | Indinavir [cytosol] -> Indinavir [extracellular space] | several | - | - | -
ISOSORBIDE_5MN_GLCt: transport of D-Glucuronate Isosorbide 5-Mononitrate 2-Beta-D-Glucuronide | Isosorbide 5-Mononitrate 2-Beta-D-Glucuronide [extracellular space] -> Isosorbide 5-Mononitrate 2-Beta-D-Glucuronide [cytosol] | several | - | 451757.5.1749_58.peg | -
ISOSORBIDE_5MNte: beta-glucuronidase reaction product export Isosorbide 5-Mononitrate | Isosorbide 5-Mononitrate [cytosol] -> Isosorbide 5-Mononitrate [extracellular space] | several | - | - | -
KPROFEN_GLCt: transport of D-Glucuronate Ketoprofen Glucuronide | Ketoprofen Glucuronide [extracellular space] -> Ketoprofen Glucuronide [cytosol] | several | - | 451757.5.1749_58.peg | -
KPROFENte: beta-glucuronidase reaction product export Ketoprofen (2-(3-Benzoylphenyl)Propionic Acid) | Ketoprofen (2-(3-Benzoylphenyl)Propionic Acid) [cytosol] -> Ketoprofen (2-(3-Benzoylphenyl)Propionic Acid) [extracellular space] | several | - | - | -
LACTLt: Lactulose transport via proton symport | proton [extracellular space] + Lactulose [extracellular space] <-> proton [cytosol] + Lactulose [cytosol] | several | - | - | -
LCAT: Lithocholate exporter | lithocholate [cytosol] + proton [cytosol] <-> lithocholate [extracellular space] + proton [extracellular space] | several | - | - | -
LCTSabc: lactose transport via ABC system (import) | ATP [cytosol] + Water [cytosol] + Lactose [extracellular space] -> ADP [cytosol] + proton [cytosol] + Lactose [cytosol] + hydrogenphosphate [cytosol] | several | - | - | -
LEUt2r: L-leucine reversible transport via proton symport | proton [extracellular space] + L-leucine [extracellular space] <-> proton [cytosol] + L-leucine [cytosol] | several | - | AC7_RS11640 or AC7_RS05400 or AC7_RS13540 | -
LST4EXPte: beta-glucuronidase reaction product export Losartan-E3174/ losartan-M6 | Losartan-E3174/ losartan-M6 [cytosol] -> Losartan-E3174/ losartan-M6 [extracellular space] | several | - | - | -
LSTN1GLUCt: transport of D-Glucuronate Losartan-N1-glucuronide | Losartan-N1-glucuronide [extracellular space] -> Losartan-N1-glucuronide [cytosol] | several | - | 451757.5.1749_58.peg | -
LSTNM4t: transport of D-Glucuronate Losartan-M4 (glucuronide derivative) | Losartan-M4 (glucuronide derivative) [extracellular space] -> Losartan-M4 (glucuronide derivative) [cytosol] | several | - | 451757.5.1749_58.peg | -
LSTNM7t: transport of D-Glucuronate Losartan-N2-glucuronide / Losartan-M7 | Losartan-N2-glucuronide / Losartan-M7 [extracellular space] -> Losartan-N2-glucuronide / Losartan-M7 [cytosol] | several | - | 451757.5.1749_58.peg | -
LSTNte: beta-glucuronidase reaction product export Losartan | Losartan [cytosol] -> Losartan [extracellular space] | several | - | - | -
L_LACt2r: L-Lactate Reversible Transport via Proton Symport | proton [extracellular space] + L-lactate [extracellular space] <-> proton [cytosol] + L-lactate [cytosol] | several | - | AC7_RS05845 | -
MALTHXabc: maltohexaose transport via ABC system | ATP [cytosol] + Water [cytosol] + Maltohexaose [extracellular space] -> ADP [cytosol] + proton [cytosol] + Maltohexaose [cytosol] + hydrogenphosphate [cytosol] | several | - | AC7_RS06305 or AC7_RS06310 or AC7_RS06300 | -
MALTTRabc: Maltotriose transport via ABC system | ATP [cytosol] + Water [cytosol] + maltotriose [extracellular space] -> ADP [cytosol] + proton [cytosol] + maltotriose [cytosol] + hydrogenphosphate [cytosol] | several | 3.6.3 | AC7_RS06305 and unknown gene and AC7_RS06310 and AC7_RS06300 | -
MALTabc: maltose transport via ABC system | ATP [cytosol] + Water [cytosol] + Maltose [extracellular space] -> ADP [cytosol] + proton [cytosol] + Maltose [cytosol] + hydrogenphosphate [cytosol] | several | 3.6.3.19 | ((AC7_RS10315 or AC7_RS03365 or AC7_RS08330 or AC7_RS10300 or AC7_RS01455) and unknown gene and AC7_RS01475) or AC7_RS06290 or (AC7_RS06300 and AC7_RS06305 and AC7_RS06310) | -
MALTpts: maltose transport via PEP:Pyr PTS | Maltose [extracellular space] + Phosphoenolpyruvate [cytosol] -> Maltose 6-phosphate [cytosol] + Pyruvate [cytosol] | several | - | (AC7_RS05330 or AC7_RS09260) and (AC7_RS09260 or AC7_RS05330) and AC7_RS06230 and unknown gene | -
MANTRabc: mannotriose transport via ABC transporter | ATP [cytosol] + Water [cytosol] + mannotriose (beta-1,4) [extracellular space] -> ADP [cytosol] + proton [cytosol] + mannotriose (beta-1,4) [cytosol] + hydrogenphosphate [cytosol] | several | - | - | -
MANabc: mannose transport via ABC transporter | ATP [cytosol] + Water [cytosol] + D-Mannose [extracellular space] -> ADP [cytosol] + proton [cytosol] + D-Mannose [cytosol] + hydrogenphosphate [cytosol] | several | - | - | -
MANpts: D-mannose transport via PEP:Pyr PTS | D-Mannose [extracellular space] + Phosphoenolpyruvate [cytosol] -> D-Mannose 6-phosphate [cytosol] + Pyruvate [cytosol] | several | - | (AC7_RS04375 or AC7_RS07120) or (AC7_RS04385 and unknown gene and AC7_RS06230 and AC7_RS04380 and AC7_RS04385) | -
MDZGLCt: transport of D-Glucuronate Midazolam-glucuronide | Midazolam-Glucuronide [extracellular space] -> Midazolam-Glucuronide [cytosol] | several | - | 451757.5.1749_58.peg | -
MDZ_GLCt: transport of D-Glucuronate Midazolam Glucuronide | Midazolam Glucuronide [extracellular space] -> Midazolam Glucuronide [cytosol] | several | - | 451757.5.1749_58.peg | -
MDZte: beta-glucuronidase reaction product export Midazolam | Midazolam [cytosol] -> Midazolam [extracellular space] | several | - | - | -
MELIBt2r: Melibiose transport in via symport, reversible | proton [extracellular space] + Melibiose [extracellular space] <-> proton [cytosol] + Melibiose [cytosol] | several | - | AC7_RS09045 or AC7_RS09960 | -
METALAabc: L-methionyl-L-alanine transport via ABC system | ATP [cytosol] + Water [cytosol] + L-methionyl-L-alanine [extracellular space] -> ADP [cytosol] + proton [cytosol] + L-methionyl-L-alanine [cytosol] + hydrogenphosphate [cytosol] | several | - | AC7_RS06715 or AC7_RS06705 or AC7_RS06710 or (AC7_RS06695 or AC7_RS06780) | -
METt2r: L-methionine reversible transport via proton symport | proton [extracellular space] + L-methionine [extracellular space] <-> proton [cytosol] + L-methionine [cytosol] | several | - | - | -
MISO_GLCt: transport of D-Glucuronate Misonidazole Glucuronide | Misonidazole Glucuronide [extracellular space] -> Misonidazole Glucuronide [cytosol] | several | - | 451757.5.1749_58.peg | -
MISOte: beta-glucuronidase reaction product export Misonidazole | Misonidazole [cytosol] -> Misonidazole [extracellular space] | several | - | - | -
MK7te: Menaquinone secretion (menaquinone 7) | Menaquinone 7 [extracellular space] -> Menaquinone 7 [cytosol] | several | - | - | -
MMAt2e: Facilitated Diffusion via Aquaporin into Extracellular Space | methylammonium [cytosol] <-> methylammonium [extracellular space] | several | - | - | -
MNLpts: mannitol transport via PEP:Pyr PTS | D-Mannitol [extracellular space] + Phosphoenolpyruvate [cytosol] -> D-Mannitol 1-phosphate [cytosol] + Pyruvate [cytosol] | several | - | unknown genes and AC7_RS06230 and unknown genes | -
MNt2: manganese transport in via proton symport | proton [extracellular space] + Mn2+ [extracellular space] -> proton [cytosol] + Mn2+ [cytosol] | several | - | - | -
MRPHN_3GLCt: transport of D-Glucuronate Morphine 3-Glucuronide | Morphine 3-Glucuronide [extracellular space] -> Morphine 3-Glucuronide [cytosol] | several | - | 451757.5.1749_58.peg | -
MRPHN_6GLCt: transport of D-Glucuronate Morphine 6-Glucuronide | Morphine 6-Glucuronide [extracellular space] -> Morphine 6-Glucuronide [cytosol] | several | - | 451757.5.1749_58.peg | -
MRPHNte: beta-glucuronidase reaction product export Morphine | Morphine [cytosol] -> Morphine [extracellular space] | several | - | - | -
MTZ_GLCt: transport of D-Glucuronate Metronidazole Beta-D-Glucuronide | Metronidazole Beta-D-Glucuronide [extracellular space] -> Metronidazole Beta-D-Glucuronide [cytosol] | several | - | 451757.5.1749_58.peg | -
MTZte: beta-glucuronidase reaction product export Metronidazole | Metronidazole [cytosol] -> Metronidazole [extracellular space] | several | - | - | -
NACt2r: Nicotinic acid transport by proton symport reversible | proton [cytosol] + Nicotinate [cytosol] <-> proton [extracellular space] + Nicotinate [extracellular space] | several | - | - | -
NH4tb: Transport of Ammonium ion | Ammonium [extracellular space] <-> Ammonium [cytosol] | several | 3.2.1.18 | - | -
NMNP: NMN permease | NMN [extracellular space] -> NMN [cytosol] | several | - | AC7_RS05425 | -
NO2t2r: nitrite transport in via proton symport, reversible | proton [extracellular space] + Nitrite [extracellular space] <-> proton [cytosol] + Nitrite [cytosol] | several | - | (AC7_RS13665 or WP_003472995.1) or AC7_RS06690 | -
NO3t2: nitrate transport in via proton symport | proton [extracellular space] + Nitrate [extracellular space] -> proton [cytosol] + Nitrate [cytosol] | several | - | AC7_RS06690 | -
NSLDP_M5_GLCt: transport of D-Glucuronate Nisoldipine (M5) Glucuronide | Nisoldipine (M5) Glucuronide [extracellular space] -> Nisoldipine (M5) Glucuronide [cytosol] | several | - | 451757.5.1749_58.peg | -
NSLDP_M5te: beta-glucuronidase reaction product export Nisoldipine (M5) | Nisoldipine (M5) [cytosol] -> Nisoldipine (M5) [extracellular space] | several | - | - | -
NVERP_GLCt: transport of D-Glucuronate Norverapamil Glucuronide | Norverapamil Glucuronide [extracellular space] -> Norverapamil Glucuronide [cytosol] | several | - | 451757.5.1749_58.peg | -
NVERPte: beta-glucuronidase reaction product export Norverapamil | Norverapamil [cytosol] -> Norverapamil [extracellular space] | several | - | - | -
N_OH_PHTN_GLCt: transport of D-Glucuronate N-Hydroxylated Phenacetin Glucuronide | N-Hydroxylated Phenacetin Glucuronide [extracellular space] -> N-Hydroxylated Phenacetin Glucuronide [cytosol] | several | - | 451757.5.1749_58.peg | -
N_OH_PHTNte: beta-glucuronidase reaction product export N-Hydroxylated Phenacetin | N-Hydroxylated Phenacetin [cytosol] -> N-Hydroxylated Phenacetin [extracellular space] | several | - | - | -